One subsystem of SRR9220472.asm1 (Gibbons-Lab/2021_microbiome_course_data), a genome-scale metabolic model of an organism or community that the file does not name: 19 reactions and 11 genes.
The model file names no subsystems; reactions are grouped by the subsystem or pathway that their identifiers have in BiGG, VMH, KEGG or MetaCyc, so a group may be only a fragment of its pathway.

- N2-Acetyl-L-ornithine + H2O -> Acetate + L Ornithine in the cytosol. Acetylornithine deacetylase (EC 3.5.1.14, 3.5.1.16), encoded by k141_20_258.
- N6 Acetyl LL 2 6 diaminopimelate + H2O <-> LL-2,6-Diaminoheptanedioate + Acetate in the cytosol. N6 acetyl LL 2 6 diaminoheptanedioate amidohydrolase, no gene assigned.
- Carbamoyl phosphate + L Ornithine <-> L-Citrulline + H+ + Phosphate in the cytosol. Ornithine carbamoyltransferase (EC 2.1.3.3), encoded by k141_7_513.
- N2-Acetyl-L-ornithine + L-Glutamate <-> N-Acetyl-L-glutamate + L Ornithine in the cytosol. Ornithine transacetylase (EC 2.3.1.35), encoded by k141_7_516.
- Acetyl-CoA + H2O + 2,3,4,5-Tetrahydrodipicolinate <-> N Acetyl L 2 amino 6 oxopimelate + Coenzyme A in the cytosol. Tetrahydrodipicolinate acetyltransferase (EC 2.3.1.-, 2.3.1.89), no gene assigned.
- N Acetyl L 2 amino 6 oxopimelate + L-Glutamate -> N6 Acetyl LL 2 6 diaminopimelate + 2-Oxoglutarate in the cytosol. Acetyl L L diaminopimelate aminotransferase, encoded by k141_9_19.
- (R)-2,3-Dihydroxy-3-methylpentanoate -> R 2 Oxo 3 methylpentanoate + H2O in the cytosol. Dihydroxy acid dehydratase  2 3 dihydroxy 3 methylpentanoate, encoded by k141_7_84.
- H2O + L-Isoleucine + Nicotinamide adenine dinucleotide <-> R 2 Oxo 3 methylpentanoate + H+ + Nicotinamide adenine dinucleotide - reduced + Ammonium in the cytosol. Isoleucine dehydrogenase (EC 1.4.1.20, 1.4.1.9), no gene assigned.
- H2O + S 3 Hydroxyisobutyryl CoA C25H38N7O18P3S -> 3-Hydroxy-2-methylpropanoate + Coenzyme A + 2 H+ in the cytosol. 3 hydroxyisobutyryl CoA hydrolase (EC 3.1.2.4), no gene assigned.
- L-Glutamine + 5-[(5-phospho-1-deoxyribulos-1-ylamino)methylideneamino]-1-(5-phosphoribosyl)imidazole-4-carboxamide -> 5-Amino-1-(5-Phospho-D-ribosyl)imidazole-4-carboxamide + D-erythro-1-(Imidazol-4-yl)glycerol 3-phosphate + L-Glutamate + H+ in the cytosol. Imidazole glycerol 3 phosphate synthase (EC 2.4.2.-, 4.1.3.-), encoded by k141_7_463 or (k141_15_157 and k141_7_463).
- D-erythro-1-(Imidazol-4-yl)glycerol 3-phosphate -> H2O + 3-(Imidazol-4-yl)-2-oxopropyl phosphate in the cytosol. Imidazoleglycerol phosphate dehydratase (EC 4.2.1.19), encoded by k141_15_159.
- L methionine R oxide + Reduced thioredoxin -> H2O + L-Methionine + Oxidized thioredoxin in the cytosol. L methionine R oxide reductase  trdrd, no gene assigned.
- L Methionine S oxide + Reduced thioredoxin -> H2O + L-Methionine + Oxidized thioredoxin in the cytosol. L methionine S oxide reductase  trdrd (EC 1.8.4.13, 1.8.4.14), no gene assigned.
- Coenzyme A + S Methylmalonate semialdehyde + Nicotinamide adenine dinucleotide -> CO2 + Nicotinamide adenine dinucleotide - reduced + Propanoyl-CoA in the cytosol. Methylmalonate semialdehyde dehydrogenase  acylating, no gene assigned.
- H2O + 1-(5-Phosphoribosyl)-AMP -> 1-(5-Phosphoribosyl)-5-[(5-phosphoribosylamino)methylideneamino]imidazole-4-carboxamide in the cytosol. Phosphoribosyl AMP cyclohydrolase (EC 3.5.4.19), encoded by k141_7_462.
- L-Cysteate + H+ -> CO2 + Taurine in the cytosol. Sulfinoalanine decarboxylase (EC 4.1.1.15, 4.1.1.29), no gene assigned.
- Methanethiol + O-Succinyl-L-homoserine -> H+ + L-Methionine + Succinate in the cytosol. O succinylhomoserine lyase  methanethiol (EC 4.2.99.9), encoded by k141_20_466.
- L-Cysteine + H2O -> Hydrogen sulfide + Ammonium + Pyruvate in the cytosol. Tryptophanase  L cysteine (EC 4.4.1.1, 4.4.1.28, 4.4.1.8), encoded by k141_7_17.
- 2-keto-4-methylthiobutyrate + L-Aspartate -> L-Methionine + Oxaloacetate in the cytosol. 2 keto 4 methylthiobutyrate transamination, encoded by k141_9_19.

Subsystem: Amino acids and related molecules